Pyruvate metabolism in Limosilactobacillus fermentum
Subsystem of Lactobacillus fermentum strain UCO-979C (Tjmoutinho/Lactobacillus), a genome-scale metabolic model of Limosilactobacillus fermentum. It holds 7 reactions and 17 genes.
The model file names no subsystems; reactions are grouped by the subsystem or pathway that their identifiers have in BiGG, VMH, KEGG or MetaCyc, so a group may be only a fragment of its pathway.

1. (R)-Lactate:ferricytochrome-c 2-oxidoreductase (rxn00146_c), EC 1.1.2.4
   2 Cytochrome c3+ + D-Lactate ⇌ Pyruvate + 2 H+ + 2 Cytochrome c2+  (cytosol)
   Genes: 1613__SBML_DOT#SBML_DOT__peg_._1391 or 1613__SBML_DOT#SBML_DOT__peg_._1472 or 1613__SBML_DOT#SBML_DOT__peg_._1473 or 1613__SBML_DOT#SBML_DOT__peg_._1474 or 1613__SBML_DOT#SBML_DOT__peg_._1723 or 1613__SBML_DOT#SBML_DOT__peg_._1807 or 1613__SBML_DOT#SBML_DOT__peg_._496

2. (R)-Lactate:NAD+ oxidoreductase (rxn00500_c), EC 1.1.1.28
   NAD + D-Lactate ⇌ NADH + Pyruvate + H+  (cytosol)
   Genes: (1613__SBML_DOT#SBML_DOT__peg_._1391 or 1613__SBML_DOT#SBML_DOT__peg_._1472 or 1613__SBML_DOT#SBML_DOT__peg_._1473 or 1613__SBML_DOT#SBML_DOT__peg_._1474 or 1613__SBML_DOT#SBML_DOT__peg_._1723 or 1613__SBML_DOT#SBML_DOT__peg_._1807 or 1613__SBML_DOT#SBML_DOT__peg_._496) or (1613__SBML_DOT#SBML_DOT__peg_._1391 or 1613__SBML_DOT#SBML_DOT__peg_._1472 or 1613__SBML_DOT#SBML_DOT__peg_._1473 or 1613__SBML_DOT#SBML_DOT__peg_._1474 or 1613__SBML_DOT#SBML_DOT__peg_._1723 or 1613__SBML_DOT#SBML_DOT__peg_._1807 or 1613__SBML_DOT#SBML_DOT__peg_._496)

3. (S)-Lactate:ferricytochrome-c 2-oxidoreductase (rxn00145_c), EC 1.1.2.3
   2 Cytochrome c3+ + L-Lactate ⇌ Pyruvate + 2 H+ + 2 Cytochrome c2+  (cytosol)
   Genes: 1613__SBML_DOT#SBML_DOT__peg_._1004 or 1613__SBML_DOT#SBML_DOT__peg_._1563 or 1613__SBML_DOT#SBML_DOT__peg_._2183 or 1613__SBML_DOT#SBML_DOT__peg_._354 or 1613__SBML_DOT#SBML_DOT__peg_._564

4. oxaloacetate carboxy-lyase (pyruvate-forming) (rxn00162_c), EC 1.1.1.38, 1.1.1.40, 4.1.1.112
   Oxaloacetate + H+ → CO2 + Pyruvate  (cytosol)
   Genes: 1613__SBML_DOT#SBML_DOT__peg_._1687

5. (S)-malate:NAD+ oxidoreductase (decarboxylating) (rxn00159_c), EC 1.1.1.38, 1.1.1.39
   NAD + L-Malate → NADH + CO2 + Pyruvate  (cytosol)
   Genes: 1613__SBML_DOT#SBML_DOT__peg_._667

6. diphosphate:acetate phosphotransferase (rxn00230_c), EC 2.7.2.12
   PPi + Acetate ⇌ Phosphate + Acetylphosphate  (cytosol)
   Genes: 1613__SBML_DOT#SBML_DOT__peg_._1147 or 1613__SBML_DOT#SBML_DOT__peg_._2006

7. (S)-lactate acetaldehyde-lyase (formate-forming) (rxn00542_c), EC 4.1.2.36
   L-Lactate ⇌ Formate + Acetaldehyde  (cytosol)
   Genes: 1613__SBML_DOT#SBML_DOT__peg_._638

Genes: 1613__SBML_DOT#SBML_DOT__peg_._1391, 1613__SBML_DOT#SBML_DOT__peg_._1472, 1613__SBML_DOT#SBML_DOT__peg_._1473, 1613__SBML_DOT#SBML_DOT__peg_._1474, 1613__SBML_DOT#SBML_DOT__peg_._1723, 1613__SBML_DOT#SBML_DOT__peg_._1807, 1613__SBML_DOT#SBML_DOT__peg_._496, 1613__SBML_DOT#SBML_DOT__peg_._1687, 1613__SBML_DOT#SBML_DOT__peg_._1004, 1613__SBML_DOT#SBML_DOT__peg_._1563, 1613__SBML_DOT#SBML_DOT__peg_._2183, 1613__SBML_DOT#SBML_DOT__peg_._354, 1613__SBML_DOT#SBML_DOT__peg_._564, 1613__SBML_DOT#SBML_DOT__peg_._667, 1613__SBML_DOT#SBML_DOT__peg_._1147, 1613__SBML_DOT#SBML_DOT__peg_._2006, 1613__SBML_DOT#SBML_DOT__peg_._638